Pathway: Microbial metabolism in diverse environments - Borreliella lanei
KEGG pathway blan01120
Organism: Borreliella lanei (Prokaryotes > Bacteria > Spirochaetota > Borreliella)
The steps and any description are KEGG's general ones. This genome's genes are matched to them by orthology.
Class: Pathway map

Pentose phosphate pathway, oxidative phase, glucose-6P => ribulose-5P (module M00006, complete in this genome):
1) beta-D-Glucose 6-phosphate <=> D-Glucono-1,5-lactone 6-phosphate. beta-D-Glucose 6-phosphate + NADP+ <=> D-Glucono-1,5-lactone 6-phosphate + NADPH + H+ (R02736, EC 1.1.1.363, 1.1.1.49). Catalysed by glucose-6-phosphate 1-dehydrogenase: zwf (QIA23_03735). Alternatively: beta-D-Glucose 6-phosphate + NAD+ <=> D-Glucono-1,5-lactone 6-phosphate + NADH + H+ (R10907, EC 1.1.1.363). Catalysed by glucose-6-phosphate 1-dehydrogenase: zwf.
2) D-Glucono-1,5-lactone 6-phosphate <=> 6-Phospho-D-gluconate. D-Glucono-1,5-lactone 6-phosphate + H2O <=> 6-Phospho-D-gluconate (R02035, EC 3.1.1.31). Catalysed by 6-phosphogluconolactonase: pgl (QIA23_01625).
3) 6-Phospho-D-gluconate <=> D-Ribulose 5-phosphate. 6-Phospho-D-gluconate + NADP+ <=> D-Ribulose 5-phosphate + CO2 + NADPH + H+ (R01528, EC 1.1.1.44). Catalysed by 6-phosphogluconate dehydrogenase: gnd (QIA23_03320). Alternatively: 6-Phospho-D-gluconate + NAD+ <=> D-Ribulose 5-phosphate + CO2 + NADH + H+ (R10221, EC 1.1.1.343). Catalysed by 6-phosphogluconate dehydrogenase: gnd.

Phosphate acetyltransferase-acetate kinase pathway, acetyl-CoA => acetate (module M00579, complete in this genome):
1) Acetyl-CoA <=> Acetyl phosphate. Acetyl-CoA + Orthophosphate <=> CoA + Acetyl phosphate (R00230, EC 2.3.1.8). Catalysed by phosphate acetyltransferase: pta (QIA23_03465).
2) Acetyl phosphate <=> Acetate. ATP + Acetate <=> ADP + Acetyl phosphate (R00315, EC 2.7.2.1). Catalysed by acetate kinase: QIA23_03655.

Pentose phosphate pathway (Pentose phosphate cycle) (module M00004, partly present):
1) beta-D-Glucose 6-phosphate <=> D-Glucono-1,5-lactone 6-phosphate. Reaction R02736 (zwf), as in step 1 of module M00006. Alternatively: Reaction R10907 (zwf), as in step 1 of module M00006.
2) D-Glucono-1,5-lactone 6-phosphate <=> 6-Phospho-D-gluconate. Reaction R02035 (pgl), as in step 2 of module M00006.
3) 6-Phospho-D-gluconate <=> D-Ribulose 5-phosphate. Reaction R01528 (gnd), as in step 3 of module M00006. Alternatively: Reaction R10221 (gnd), as in step 3 of module M00006.
4) D-Ribulose 5-phosphate <=> D-Xylulose 5-phosphate. Reaction R01529. No gene is listed for this step.
5) From the product of step 3: D-Ribulose 5-phosphate <=> D-Ribose 5-phosphate. D-Ribose 5-phosphate <=> D-Ribulose 5-phosphate (R01056, EC 5.3.1.6). Catalysed by ribose 5-phosphate isomerase A: rpiA (QIA23_03840).
6) D-Ribose 5-phosphate + D-Xylulose 5-phosphate <=> Sedoheptulose 7-phosphate + D-Glyceraldehyde 3-phosphate. Reaction R01641. No gene is listed for this step.
7) Sedoheptulose 7-phosphate + D-Glyceraldehyde 3-phosphate <=> D-Erythrose 4-phosphate + D-Fructose 6-phosphate. Reaction R08575. No gene is listed for this step.
8) D-Erythrose 4-phosphate + D-Xylulose 5-phosphate <=> D-Fructose 6-phosphate + D-Glyceraldehyde 3-phosphate. Reaction R01067. No gene is listed for this step.
9) D-Fructose 6-phosphate <=> alpha-D-Glucose 6-phosphate. alpha-D-Glucose 6-phosphate <=> D-Fructose 6-phosphate (R13199, EC 5.3.1.9). Catalysed by glucose-6-phosphate isomerase: QIA23_04210.
10) alpha-D-Glucose 6-phosphate <=> beta-D-Glucose 6-phosphate (R02739, EC 5.3.1.9). Catalysed by glucose-6-phosphate isomerase: QIA23_04210.

Formaldehyde assimilation, ribulose monophosphate pathway (module M00345, partly present):
1) D-Ribulose 5-phosphate + Formaldehyde <=> D-arabino-Hex-3-ulose 6-phosphate. Reaction R05338. No gene is listed for this step.
2) D-arabino-Hex-3-ulose 6-phosphate <=> D-Fructose 6-phosphate. Reaction R05339. No gene is listed for this step.
3) D-Fructose 6-phosphate <=> D-Fructose 1,6-bisphosphate. ATP + D-Fructose 6-phosphate <=> ADP + D-Fructose 1,6-bisphosphate (R00756, EC 2.7.1.11). Catalysed by 6-phosphofructokinase 1: QIA23_04195.
4) D-Fructose 1,6-bisphosphate <=> D-Glyceraldehyde 3-phosphate. D-Fructose 1,6-bisphosphate <=> Glycerone phosphate + D-Glyceraldehyde 3-phosphate (R01068, EC 4.1.2.13). Catalysed by fructose-bisphosphate aldolase, class II: fbaA (QIA23_02730).

Further reactions:
Acetoacetyl-CoA <=> Acetyl-CoA. 2 Acetyl-CoA <=> CoA + Acetoacetyl-CoA (R00238, EC 2.3.1.9). Catalysed by acetyl-CoA C-acetyltransferase: QIA23_01060.
3-Phospho-D-glycerate <=> 3-Phospho-D-glyceroyl phosphate. ATP + 3-Phospho-D-glycerate <=> ADP + 3-Phospho-D-glyceroyl phosphate (R01512, EC 2.7.2.3). Catalysed by phosphoglycerate kinase: QIA23_00800.
3-Phospho-D-glyceroyl phosphate <=> D-Glyceraldehyde 3-phosphate. D-Glyceraldehyde 3-phosphate + Orthophosphate + NAD+ <=> 3-Phospho-D-glyceroyl phosphate + NADH + H+ (R01061, EC 1.2.1.12). Catalysed by glyceraldehyde 3-phosphate dehydrogenase (phosphorylating): gap (QIA23_00805).
D-Glyceraldehyde 3-phosphate <=> Glycerone phosphate (R01015, EC 5.3.1.1). Catalysed by triosephosphate isomerase (TIM): tpiA (QIA23_00795).
D-Erythrose 4-phosphate + Glycerone phosphate <=> Sedoheptulose 1,7-bisphosphate. Sedoheptulose 1,7-bisphosphate <=> Glycerone phosphate + D-Erythrose 4-phosphate (R01829, EC 4.1.2.13). Catalysed by fructose-bisphosphate aldolase, class II: fbaA.
Glycine <=> L-Serine. 5,10-Methylenetetrahydrofolate + Glycine + H2O <=> Tetrahydrofolate + L-Serine (R00945, EC 2.1.2.1). Catalysed by glycine hydroxymethyltransferase: glyA (QIA23_03525).
2-Phospho-D-glycerate <=> Phosphoenolpyruvate. 2-Phospho-D-glycerate <=> Phosphoenolpyruvate + H2O (R00658, EC 4.2.1.11). Catalysed by enolase 1/2/3: eno (QIA23_02180).
10-Formyltetrahydrofolate <=> 5,10-Methenyltetrahydrofolate. 5,10-Methenyltetrahydrofolate + H2O <=> 10-Formyltetrahydrofolate + H+ (R01655, EC 3.5.4.9). Catalysed by methylenetetrahydrofolate dehydrogenase (NADP+) / methenyltetrahydrofolate cyclohydrolase: QIA23_00655.
5,10-Methenyltetrahydrofolate <=> 5,10-Methylenetetrahydrofolate. 5,10-Methylenetetrahydrofolate + NADP+ <=> 5,10-Methenyltetrahydrofolate + NADPH (R01220, EC 1.5.1.5). Catalysed by methylenetetrahydrofolate dehydrogenase (NADP+) / methenyltetrahydrofolate cyclohydrolase: QIA23_00655.
Pyruvate <=> Phosphoenolpyruvate. ATP + Pyruvate <=> ADP + Phosphoenolpyruvate (R00200, EC 2.7.1.40). Catalysed by pyruvate kinase: pyk (QIA23_02235).
L-Glutamate <=> L-Glutamyl-tRNA(Glu). tRNA(Glu) + L-Glutamate + ATP <=> L-Glutamyl-tRNA(Glu) + Diphosphate + AMP (R05578, EC 6.1.1.17). Catalysed by glutamyl-tRNA synthetase: gltX (QIA23_02345).
Glycerone phosphate <=> Methylglyoxal. Glycerone phosphate <=> Methylglyoxal + Orthophosphate (R01016, EC 4.2.3.3). Catalysed by methylglyoxal synthase: mgsA (QIA23_02305).
D-Fructose 6-phosphate <=> D-Fructose 1,6-bisphosphate. Diphosphate + D-Fructose 6-phosphate <=> Orthophosphate + D-Fructose 1,6-bisphosphate (R00764, EC 2.7.1.90). Catalysed by diphosphate-dependent phosphofructokinase: QIA23_00625.
D-Ribose 5-phosphate <=> 5-Phospho-alpha-D-ribose 1-diphosphate. ATP + D-Ribose 5-phosphate <=> AMP + 5-Phospho-alpha-D-ribose 1-diphosphate (R01049, EC 2.7.6.1). Catalysed by ribose-phosphate pyrophosphokinase: QIA23_03235.
L-Serine <=> 5,10-Methylenetetrahydromethanopterin. L-Serine + 5,6,7,8-Tetrahydromethanopterin <=> 5,10-Methylenetetrahydromethanopterin + Glycine + H2O (R09099, EC 2.1.2.1). Catalysed by glycine hydroxymethyltransferase: glyA.
2-Phospho-D-glycerate <=> 3-Phospho-D-glycerate (R01518, EC 5.4.2.11). Catalysed by 2,3-bisphosphoglycerate-dependent phosphoglycerate mutase: gpmA (QIA23_03845).
alpha-D-Glucose 6-phosphate <=> beta-D-Fructose 6-phosphate (R02740, EC 5.3.1.9). Catalysed by glucose-6-phosphate isomerase: QIA23_04210.
3'-Phosphoadenylyl sulfate <=> Adenylyl sulfate. 3'-Phosphoadenylyl sulfate + H2O <=> Adenylyl sulfate + Orthophosphate (R00508, EC 3.1.3.7). Catalysed by bifunctional oligoribonuclease and PAP phosphatase NrnA: QIA23_03635.
Hydrogen sulfide <=> Sulfur. Hydrogen sulfide + NAD+ <=> Sulfur + NADH + H+ (R10419, EC 1.8.1.18). Catalysed by CoA-dependent NAD(P)H sulfur oxidoreductase: QIA23_04200.
Hydrogen sulfide <=> Sulfur. Hydrogen sulfide + NADP+ <=> Sulfur + NADPH + H+ (R10438, EC 1.8.1.18). Catalysed by CoA-dependent NAD(P)H sulfur oxidoreductase: QIA23_04200.
D-Glucose 1-phosphate <=> UDP-glucose. UTP + D-Glucose 1-phosphate <=> Diphosphate + UDP-glucose (R00289, EC 2.7.7.9). Catalysed by UTP--glucose-1-phosphate uridylyltransferase: QIA23_00540, QIA23_01545.
D-Fructose 1-phosphate <=> Glycerone phosphate. D-Fructose 1-phosphate <=> Glycerone phosphate + D-Glyceraldehyde (R02568, EC 4.1.2.13). Catalysed by fructose-bisphosphate aldolase, class II: fbaA.
Benzoyl phosphate <=> Benzoate. Benzoyl phosphate + H2O <=> Benzoate + Orthophosphate (R01421, EC 3.6.1.7). Catalysed by acylphosphatase: QIA23_00005.
(S)-Lactate <=> Pyruvate. (S)-Lactate + NAD+ <=> Pyruvate + NADH + H+ (R00703, EC 1.1.1.27). Catalysed by L-lactate dehydrogenase: QIA23_00950.
D-Fructose <=> D-Fructose 1-phosphate. Protein N(pi)-phospho-L-histidine + D-Fructose <=> Protein histidine + D-Fructose 1-phosphate (R03232, EC 2.7.1.202). Catalysed by fructose PTS system EIIBC or EIIC component: QIA23_02535, QIA23_03695.

Modules complete in this genome:
Pentose phosphate pathway, oxidative phase, glucose-6P => ribulose-5P (M00006)
Phosphate acetyltransferase-acetate kinase pathway, acetyl-CoA => acetate (M00579)
Sulfur reduction, sulfur => sulfide (M00986)
